Reactions with no subsystem in Zea mays (part 2 of 94)
Subsystem of v1 (niazchebuet/mazie_CH), a genome-scale metabolic model of Zea mays. It holds 2256 reactions and 3193 genes.

reaction | equation | compartment | EC | gene rule | PMID
MR00235[p] | Acyl-[Acyl-Carrier Protein] → Acp + Fatty Acid |  Bundle sheath plastid | - | LOC103642183 or LOC103638097 or LOC103642183 or LOC100281497 or LOC103642183 or LOC100191192 or LOC103642183 or LOC100283590 or LOC103642183 or LOC100284999 or LOC103642183 or GRMZM2G497438 or LOC103642183 or LOC100284340 or LOC103642183 or LOC103637656 or LOC103638097 or LOC100281497 or LOC103638097 or LOC100191192 or LOC103638097 or LOC100283590 or LOC103638097 or LOC100284999 or LOC103638097 or GRMZM2G497438 or LOC103638097 or LOC100284340 or LOC103638097 or LOC103637656 or LOC100281497 or LOC100191192 or LOC100281497 or LOC100283590 or LOC100281497 or LOC100284999 or LOC100281497 or GRMZM2G497438 or LOC100281497 or LOC100284340 or LOC100281497 or LOC103637656 or LOC100191192 or LOC100283590 or LOC100191192 or LOC100284999 or LOC100191192 or GRMZM2G497438 or LOC100191192 or LOC100284340 or LOC100191192 or LOC103637656 or LOC100283590 or LOC100284999 or LOC100283590 or GRMZM2G497438 or LOC100283590 or LOC100284340 or LOC100283590 or LOC103637656 or LOC100284999 or GRMZM2G497438 or LOC100284999 or LOC100284340 or LOC100284999 or LOC103637656 or GRMZM2G497438 or LOC100284340 or GRMZM2G497438 or LOC103637656 or LOC100284340 or LOC103637656 | -
MR00554[p] | ATP + Fatty Acid + CoA → Diphosphate + AMP + Fatty-Acyl-CoA |  Bundle sheath plastid | - | LOC100282439 or LOC100281538 or LOC100282439 or LOC100281538 or LOC100282439 or LOC103640823 or LOC100282439 or LOC100279270 or LOC100282439 or LOC103632349 or LOC100282439 or LOC100304373 or LOC100282439 or LOC100304373 or LOC100282439 or LOC100281546 or LOC100282439 or LOC103654554 or LOC100282439 or LOC100281785 or LOC100282439 or LOC100283944 or LOC100282439 or LOC100383523 or LOC100282439 or LOC103632349 or LOC100282439 or LOC100283944 or LOC100282439 or LOC100285568 or LOC100281538 or LOC100281538 or LOC100281538 or LOC103640823 or LOC100281538 or LOC100279270 or LOC100281538 or LOC103632349 or LOC100281538 or LOC100304373 or LOC100281538 or LOC100304373 or LOC100281538 or LOC100281546 or LOC100281538 or LOC103654554 or LOC100281538 or LOC100281785 or LOC100281538 or LOC100283944 or LOC100281538 or LOC100383523 or LOC100281538 or LOC103632349 or LOC100281538 or LOC100283944 or LOC100281538 or LOC100285568 or LOC100281538 or LOC103640823 or LOC100281538 or LOC100279270 or LOC100281538 or LOC103632349 or LOC100281538 or LOC100304373 or LOC100281538 or LOC100304373 or LOC100281538 or LOC100281546 or LOC100281538 or LOC103654554 or LOC100281538 or LOC100281785 or LOC100281538 or LOC100283944 or LOC100281538 or LOC100383523 or LOC100281538 or LOC103632349 or LOC100281538 or LOC100283944 or LOC100281538 or LOC100285568 or LOC103640823 or LOC100279270 or LOC103640823 or LOC103632349 or LOC103640823 or LOC100304373 or LOC103640823 or LOC100304373 or LOC103640823 or LOC100281546 or LOC103640823 or LOC103654554 or LOC103640823 or LOC100281785 or LOC103640823 or LOC100283944 or LOC103640823 or LOC100383523 or LOC103640823 or LOC103632349 or LOC103640823 or LOC100283944 or LOC103640823 or LOC100285568 or LOC100279270 or LOC103632349 or LOC100279270 or LOC100304373 or LOC100279270 or LOC100304373 or LOC100279270 or LOC100281546 or LOC100279270 or LOC103654554 or LOC100279270 or LOC100281785 or LOC100279270 or LOC100283944 or LOC100279270 or LOC100383523 or LOC100279270 or LOC103632349 or LOC100279270 or LOC100283944 or LOC100279270 or LOC100285568 or LOC103632349 or LOC100304373 or LOC103632349 or LOC100304373 or LOC103632349 or LOC100281546 or LOC103632349 or LOC103654554 or LOC103632349 or LOC100281785 or LOC103632349 or LOC100283944 or LOC103632349 or LOC100383523 or LOC103632349 or LOC103632349 or LOC103632349 or LOC100283944 or LOC103632349 or LOC100285568 or LOC100304373 or LOC100304373 or LOC100304373 or LOC100281546 or LOC100304373 or LOC103654554 or LOC100304373 or LOC100281785 or LOC100304373 or LOC100283944 or LOC100304373 or LOC100383523 or LOC100304373 or LOC103632349 or LOC100304373 or LOC100283944 or LOC100304373 or LOC100285568 or LOC100304373 or LOC100281546 or LOC100304373 or LOC103654554 or LOC100304373 or LOC100281785 or LOC100304373 or LOC100283944 or LOC100304373 or LOC100383523 or LOC100304373 or LOC103632349 or LOC100304373 or LOC100283944 or LOC100304373 or LOC100285568 or LOC100281546 or LOC103654554 or LOC100281546 or LOC100281785 or LOC100281546 or LOC100283944 or LOC100281546 or LOC100383523 or LOC100281546 or LOC103632349 or LOC100281546 or LOC100283944 or LOC100281546 or LOC100285568 or LOC103654554 or LOC100281785 or LOC103654554 or LOC100283944 or LOC103654554 or LOC100383523 or LOC103654554 or LOC103632349 or LOC103654554 or LOC100283944 or LOC103654554 or LOC100285568 or LOC100281785 or LOC100283944 or LOC100281785 or LOC100383523 or LOC100281785 or LOC103632349 or LOC100281785 or LOC100283944 or LOC100281785 or LOC100285568 or LOC100283944 or LOC100383523 or LOC100283944 or LOC103632349 or LOC100283944 or LOC100283944 or LOC100283944 or LOC100285568 or LOC100383523 or LOC103632349 or LOC100383523 or LOC100283944 or LOC100383523 or LOC100285568 or LOC103632349 or LOC100283944 or LOC103632349 or LOC100285568 or LOC100283944 or LOC100285568 | -
MR00393[p] | Glycerol-3P + Fatty-Acyl-CoA → CoA + 1-Acyl-Sn-Glycerol 3-Phosphate |  Bundle sheath plastid | - | LOC100382119 or LOC100280283 or LOC100382119 or LOC100382138 or LOC100382119 or LOC100191740 or LOC100382119 or LOC100285746 or LOC100382119 or LOC100281051 or LOC100382119 or LOC100282930 or LOC100382119 or LOC100382183 or LOC100280283 or LOC100382138 or LOC100280283 or LOC100191740 or LOC100280283 or LOC100285746 or LOC100280283 or LOC100281051 or LOC100280283 or LOC100282930 or LOC100280283 or LOC100382183 or LOC100382138 or LOC100191740 or LOC100382138 or LOC100285746 or LOC100382138 or LOC100281051 or LOC100382138 or LOC100282930 or LOC100382138 or LOC100382183 or LOC100191740 or LOC100285746 or LOC100191740 or LOC100281051 or LOC100191740 or LOC100282930 or LOC100191740 or LOC100382183 or LOC100285746 or LOC100281051 or LOC100285746 or LOC100282930 or LOC100285746 or LOC100382183 or LOC100281051 or LOC100282930 or LOC100281051 or LOC100382183 or LOC100282930 or LOC100382183 | -
MR00674[p] | Glycerol-3P + Acyl Phosphate ⇌ Orthophosphate + 1-Acyl-Sn-Glycerol 3-Phosphate |  Bundle sheath plastid | - | - | -
R01352[p]: 2-acylglycerol acylhydrolase | H2O + 2-Acylglycerol ⇌ Fatty Acid + Glycerol |  Bundle sheath plastid | - | GRMZM2G041249 | -
MR00463[p] | Acp + ATP + Octanoic Acid ⇌ Diphosphate + AMP + Octanoyl-[Acp] |  Bundle sheath plastid | - | LOC103644323 | -
MR00066[p] | H+ + NADPH + 3-Oxoacyl-[Acyl-Carrier Protein] → NADP + Oh-Acyl-Acp |  Bundle sheath plastid | - | LOC100273168 or LOC100272980 or LOC100273168 or LOC100272980 or LOC100273168 or LOC100274506 or LOC100273168 or LOC103646607 or LOC100272980 or LOC100272980 or LOC100272980 or LOC100274506 or LOC100272980 or LOC103646607 or LOC100272980 or LOC100274506 or LOC100272980 or LOC103646607 or LOC100274506 or LOC103646607 | -
MR00609[p] | H2O + Acetyl-CoA + 2-oxohexa-4,5-cyclopropyl-5-enoate → H+ + CoA + 3-hydroxy-3-carboxy-4,5-cyclopropylhex-5-enoate |  Bundle sheath plastid | - | - | -
MR00955[p] | 3-hydroxy-3-carboxy-4,5-cyclopropylhex-5-enoate → 2-hydroxy-3-carboxy-4,5-cyclopropylhex-5-enoate |  Bundle sheath plastid | - | - | -
MR00610[p] | 2-hydroxy-3-carboxy-4,5-cyclopropylhex-5-enoate → 2 H+ + 2-oxo-3-carboxy-4,5-cyclopropylhex-5-enoate |  Bundle sheath plastid | - | - | -
MR00611[p] | H+ + 2-oxo-3-carboxy-4,5-cyclopropylhex-5-enoate → CO2 + beta-methylenecyclopropyl pyruvate |  Bundle sheath plastid | - | - | -
MR00612[p] | beta-methylenecyclopropyl pyruvate + L-Alanine → Pyruvate + Hypoglycin |  Bundle sheath plastid | - | - | -
R04672[p]: (S)-2-Acetolactate pyruvate-lyase (carboxylating) | Pyruvate + 2-(Alpha-Hydroxyethyl)Thiamine Diphosphate → (S)-2-Acetolactate + Thiamin Diphosphate |  Bundle sheath plastid | - | LOC100274341 | -
MR00606[p] | Glutathione + Hypoglycin → Cys-Gly + Hypoglycin B |  Bundle sheath plastid | - | LOC100285102 or LOC103641332 or LOC100285102 or LOC100382312 or LOC100285102 or LOC100279323 or LOC100285102 or LOC103629592 or LOC100285102 or GRMZM2G476049 or LOC100285102 or LOC100274487 or LOC100285102 or LOC100383560 or LOC100285102 or LOC100277481 or LOC100285102 or LOC100279398 or LOC100285102 or LOC103650909 or LOC100285102 or AC198700.2_FGP004 or LOC100285102 or GRMZM2G703211 or LOC100285102 or LOC100279257 or LOC100285102 or LOC103641384 or LOC100285102 or LOC103641384 or LOC100285102 or LOC100383730 or LOC100285102 or LOC100283089 or LOC100285102 or LOC100276512 or LOC100285102 or LOC103634830 or LOC100285102 or LOC103634998 or LOC100285102 or LOC100304289 or LOC100285102 or LOC100382205 or LOC100285102 or LOC103637385 or LOC100285102 or LOC103636636 or LOC100285102 or LOC100280976 or LOC100285102 or LOC100280328 or LOC100285102 or LOC103629688 or LOC100285102 or LOC100285881 or LOC100285102 or GRMZM2G310758 or LOC100285102 or LOC100283124 or LOC100285102 or LOC100193034 or LOC100285102 or LOC103630716 or LOC100285102 or LOC103627795 or LOC100285102 or LOC542010 or LOC100285102 or LOC100194371 or LOC100285102 or LOC103651195 or LOC100285102 or LOC100192490 or LOC100285102 or LOC100281461 or LOC100285102 or LOC100382878 or LOC100285102 or LOC100281180 or LOC100285102 or LOC100216976 or LOC103641332 or LOC100382312 or LOC103641332 or LOC100279323 or LOC103641332 or LOC103629592 or LOC103641332 or GRMZM2G476049 or LOC103641332 or LOC100274487 or LOC103641332 or LOC100383560 or LOC103641332 or LOC100277481 or LOC103641332 or LOC100279398 or LOC103641332 or LOC103650909 or LOC103641332 or AC198700.2_FGP004 or LOC103641332 or GRMZM2G703211 or LOC103641332 or LOC100279257 or LOC103641332 or LOC103641384 or LOC103641332 or LOC103641384 or LOC103641332 or LOC100383730 or LOC103641332 or LOC100283089 or LOC103641332 or LOC100276512 or LOC103641332 or LOC103634830 or LOC103641332 or LOC103634998 or LOC103641332 or LOC100304289 or LOC103641332 or LOC100382205 or LOC103641332 or LOC103637385 or LOC103641332 or LOC103636636 or LOC103641332 or LOC100280976 or LOC103641332 or LOC100280328 or LOC103641332 or LOC103629688 or LOC103641332 or LOC100285881 or LOC103641332 or GRMZM2G310758 or LOC103641332 or LOC100283124 or LOC103641332 or LOC100193034 or LOC103641332 or LOC103630716 or LOC103641332 or LOC103627795 or LOC103641332 or LOC542010 or LOC103641332 or LOC100194371 or LOC103641332 or LOC103651195 or LOC103641332 or LOC100192490 or LOC103641332 or LOC100281461 or LOC103641332 or LOC100382878 or LOC103641332 or LOC100281180 or LOC103641332 or LOC100216976 or LOC100382312 or LOC100279323 or LOC100382312 or LOC103629592 or LOC100382312 or GRMZM2G476049 or LOC100382312 or LOC100274487 or LOC100382312 or LOC100383560 or LOC100382312 or LOC100277481 or LOC100382312 or LOC100279398 or LOC100382312 or LOC103650909 or LOC100382312 or AC198700.2_FGP004 or LOC100382312 or GRMZM2G703211 or LOC100382312 or LOC100279257 or LOC100382312 or LOC103641384 or LOC100382312 or LOC103641384 or LOC100382312 or LOC100383730 or LOC100382312 or LOC100283089 or LOC100382312 or LOC100276512 or LOC100382312 or LOC103634830 or LOC100382312 or LOC103634998 or LOC100382312 or LOC100304289 or LOC100382312 or LOC100382205 or LOC100382312 or LOC103637385 or LOC100382312 or LOC103636636 or LOC100382312 or LOC100280976 or LOC100382312 or LOC100280328 or LOC100382312 or LOC103629688 or LOC100382312 or LOC100285881 or LOC100382312 or GRMZM2G310758 or LOC100382312 or LOC100283124 or LOC100382312 or LOC100193034 or LOC100382312 or LOC103630716 or LOC100382312 or LOC103627795 or LOC100382312 or LOC542010 or LOC100382312 or LOC100194371 or LOC100382312 or LOC103651195 or LOC100382312 or LOC100192490 or LOC100382312 or LOC100281461 or LOC100382312 or LOC100382878 or LOC100382312 or LOC100281180 or LOC100382312 or LOC100216976 or LOC100279323 or LOC103629592 or LOC100279323 or GRMZM2G476049 or LOC100279323 or LOC100274487 or LOC100279323 or LOC100383560 or LOC100279323 or LOC100277481 or LOC100279323 or LOC100279398 or LOC100279323 or LOC103650909 or LOC100279323 or AC198700.2_FGP004 or LOC100279323 or GRMZM2G703211 or LOC100279323 or LOC100279257 or LOC100279323 or LOC103641384 or LOC100279323 or LOC103641384 or LOC100279323 or LOC100383730 or LOC100279323 or LOC100283089 or LOC100279323 or LOC100276512 or LOC100279323 or LOC103634830 or LOC100279323 or LOC103634998 or LOC100279323 or LOC100304289 or LOC100279323 or LOC100382205 or LOC100279323 or LOC103637385 or LOC100279323 or LOC103636636 or LOC100279323 or LOC100280976 or LOC100279323 or LOC100280328 or LOC100279323 or LOC103629688 or LOC100279323 or LOC100285881 or LOC100279323 or GRMZM2G310758 or LOC100279323 or LOC100283124 or LOC100279323 or LOC100193034 or LOC100279323 or LOC103630716 or LOC100279323 or LOC103627795 or LOC100279323 or LOC542010 or LOC100279323 or LOC100194371 or LOC100279323 or LOC103651195 or LOC100279323 or LOC100192490 or LOC100279323 or LOC100281461 or LOC100279323 or LOC100382878 or LOC100279323 or LOC100281180 or LOC100279323 or LOC100216976 or LOC103629592 or GRMZM2G476049 or LOC103629592 or LOC100274487 or LOC103629592 or LOC100383560 or LOC103629592 or LOC100277481 or LOC103629592 or LOC100279398 or LOC103629592 or LOC103650909 or LOC103629592 or AC198700.2_FGP004 or LOC103629592 or GRMZM2G703211 or LOC103629592 or LOC100279257 or LOC103629592 or LOC103641384 or LOC103629592 or LOC103641384 or LOC103629592 or LOC100383730 or LOC103629592 or LOC100283089 or LOC103629592 or LOC100276512 or LOC103629592 or LOC103634830 or LOC103629592 or LOC103634998 or LOC103629592 or LOC100304289 or LOC103629592 or LOC100382205 or LOC103629592 or LOC103637385 or LOC103629592 or LOC103636636 or LOC103629592 or LOC100280976 or LOC103629592 or LOC100280328 or LOC103629592 or LOC103629688 or LOC103629592 or LOC100285881 or LOC103629592 or GRMZM2G310758 or LOC103629592 or LOC100283124 or LOC103629592 or LOC100193034 or LOC103629592 or LOC103630716 or LOC103629592 or LOC103627795 or LOC103629592 or LOC542010 or LOC103629592 or LOC100194371 or LOC103629592 or LOC103651195 or LOC103629592 or LOC100192490 or LOC103629592 or LOC100281461 or LOC103629592 or LOC100382878 or LOC103629592 or LOC100281180 or LOC103629592 or LOC100216976 or GRMZM2G476049 or LOC100274487 or GRMZM2G476049 or LOC100383560 or GRMZM2G476049 or LOC100277481 or GRMZM2G476049 or LOC100279398 or GRMZM2G476049 or LOC103650909 or GRMZM2G476049 or AC198700.2_FGP004 or GRMZM2G476049 or GRMZM2G703211 or GRMZM2G476049 or LOC100279257 or GRMZM2G476049 or LOC103641384 or GRMZM2G476049 or LOC103641384 or GRMZM2G476049 or LOC100383730 or GRMZM2G476049 or LOC100283089 or GRMZM2G476049 or LOC100276512 or GRMZM2G476049 or LOC103634830 or GRMZM2G476049 or LOC103634998 or GRMZM2G476049 or LOC100304289 or GRMZM2G476049 or LOC100382205 or GRMZM2G476049 or LOC103637385 or GRMZM2G476049 or LOC103636636 or GRMZM2G476049 or LOC100280976 or GRMZM2G476049 or LOC100280328 or GRMZM2G476049 or LOC103629688 or GRMZM2G476049 or LOC100285881 or GRMZM2G476049 or GRMZM2G310758 or GRMZM2G476049 or LOC100283124 or GRMZM2G476049 or LOC100193034 or GRMZM2G476049 or LOC103630716 or GRMZM2G476049 or LOC103627795 or GRMZM2G476049 or LOC542010 or GRMZM2G476049 or LOC100194371 or GRMZM2G476049 or LOC103651195 or GRMZM2G476049 or LOC100192490 or GRMZM2G476049 or LOC100281461 or GRMZM2G476049 or LOC100382878 or GRMZM2G476049 or LOC100281180 or GRMZM2G476049 or LOC100216976 or LOC100274487 or LOC100383560 or LOC100274487 or LOC100277481 or LOC100274487 or LOC100279398 or LOC100274487 or LOC103650909 or LOC100274487 or AC198700.2_FGP004 or LOC100274487 or GRMZM2G703211 or LOC100274487 or LOC100279257 or LOC100274487 or LOC103641384 or LOC100274487 or LOC103641384 or LOC100274487 or LOC100383730 or LOC100274487 or LOC100283089 or LOC100274487 or LOC100276512 or LOC100274487 or LOC103634830 or LOC100274487 or LOC103634998 or LOC100274487 or LOC100304289 or LOC100274487 or LOC100382205 or LOC100274487 or LOC103637385 or LOC100274487 or LOC103636636 or LOC100274487 or LOC100280976 or LOC100274487 or LOC100280328 or LOC100274487 or LOC103629688 or LOC100274487 or LOC100285881 or LOC100274487 or GRMZM2G310758 or LOC100274487 or LOC100283124 or LOC100274487 or LOC100193034 or LOC100274487 or LOC103630716 or LOC100274487 or LOC103627795 or LOC100274487 or LOC542010 or LOC100274487 or LOC100194371 or LOC100274487 or LOC103651195 or LOC100274487 or LOC100192490 or LOC100274487 or LOC100281461 or LOC100274487 or LOC100382878 or LOC100274487 or LOC100281180 or LOC100274487 or LOC100216976 or LOC100383560 or LOC100277481 or LOC100383560 or LOC100279398 or LOC100383560 or LOC103650909 or LOC100383560 or AC198700.2_FGP004 or LOC100383560 or GRMZM2G703211 or LOC100383560 or LOC100279257 or LOC100383560 or LOC103641384 or LOC100383560 or LOC103641384 or LOC100383560 or LOC100383730 or LOC100383560 or LOC100283089 or LOC100383560 or LOC100276512 or LOC100383560 or LOC103634830 or LOC100383560 or LOC103634998 or LOC100383560 or LOC100304289 or LOC100383560 or LOC100382205 or LOC100383560 or LOC103637385 or LOC100383560 or LOC103636636 or LOC100383560 or LOC100280976 or LOC100383560 or LOC100280328 or LOC100383560 or LOC103629688 or LOC100383560 or LOC100285881 or LOC100383560 or GRMZM2G310758 or LOC100383560 or LOC100283124 or LOC100383560 or LOC100193034 or LOC100383560 or LOC103630716 or LOC100383560 or LOC103627795 or LOC100383560 or LOC542010 or LOC100383560 or LOC100194371 or LOC100383560 or LOC103651195 or LOC100383560 or LOC100192490 or LOC100383560 or LOC100281461 or LOC100383560 or LOC100382878 or LOC100383560 or LOC100281180 or LOC100383560 or LOC100216976 or LOC100277481 or LOC100279398 or LOC100277481 or LOC103650909 or LOC100277481 or AC198700.2_FGP004 or LOC100277481 or GRMZM2G703211 or LOC100277481 or LOC100279257 or LOC100277481 or LOC103641384 or LOC100277481 or LOC103641384 or LOC100277481 or LOC100383730 or LOC100277481 or LOC100283089 or LOC100277481 or LOC100276512 or LOC100277481 or LOC103634830 or LOC100277481 or LOC103634998 or LOC100277481 or LOC100304289 or LOC100277481 or LOC100382205 or LOC100277481 or LOC103637385 or LOC100277481 or LOC103636636 or LOC100277481 or LOC100280976 or LOC100277481 or LOC100280328 or LOC100277481 or LOC103629688 or LOC100277481 or LOC100285881 or LOC100277481 or GRMZM2G310758 or LOC100277481 or LOC100283124 or LOC100277481 or LOC100193034 or LOC100277481 or LOC103630716 or LOC100277481 or LOC103627795 or LOC100277481 or LOC542010 or LOC100277481 or LOC100194371 or LOC100277481 or LOC103651195 or LOC100277481 or LOC100192490 or LOC100277481 or LOC100281461 or LOC100277481 or LOC100382878 or LOC100277481 or LOC100281180 or LOC100277481 or LOC100216976 or LOC100279398 or LOC103650909 or LOC100279398 or AC198700.2_FGP004 or LOC100279398 or GRMZM2G703211 or LOC100279398 or LOC100279257 or LOC100279398 or LOC103641384 or LOC100279398 or LOC103641384 or LOC100279398 or LOC100383730 or LOC100279398 or LOC100283089 or LOC100279398 or LOC100276512 or LOC100279398 or LOC103634830 or LOC100279398 or LOC103634998 or LOC100279398 or LOC100304289 or LOC100279398 or LOC100382205 or LOC100279398 or LOC103637385 or LOC100279398 or LOC103636636 or LOC100279398 or LOC100280976 or LOC100279398 or LOC100280328 or LOC100279398 or LOC103629688 or LOC100279398 or LOC100285881 or LOC100279398 or GRMZM2G310758 or LOC100279398 or LOC100283124 or LOC100279398 or LOC100193034 or LOC100279398 or LOC103630716 or LOC100279398 or LOC103627795 or LOC100279398 or LOC542010 or LOC100279398 or LOC100194371 or LOC100279398 or LOC103651195 or LOC100279398 or LOC100192490 or LOC100279398 or LOC100281461 or LOC100279398 or LOC100382878 or LOC100279398 or LOC100281180 or LOC100279398 or LOC100216976 or LOC103650909 or AC198700.2_FGP004 or LOC103650909 or GRMZM2G703211 or LOC103650909 or LOC100279257 or LOC103650909 or LOC103641384 or LOC103650909 or LOC103641384 or LOC103650909 or LOC100383730 or LOC103650909 or LOC100283089 or LOC103650909 or LOC100276512 or LOC103650909 or LOC103634830 or LOC103650909 or LOC103634998 or LOC103650909 or LOC100304289 or LOC103650909 or LOC100382205 or LOC103650909 or LOC103637385 or LOC103650909 or LOC103636636 or LOC103650909 or LOC100280976 or LOC103650909 or LOC100280328 or LOC103650909 or LOC103629688 or LOC103650909 or LOC100285881 or LOC103650909 or GRMZM2G310758 or LOC103650909 or LOC100283124 or LOC103650909 or LOC100193034 or LOC103650909 or LOC103630716 or LOC103650909 or LOC103627795 or LOC103650909 or LOC542010 or LOC103650909 or LOC100194371 or LOC103650909 or LOC103651195 or LOC103650909 or LOC100192490 or LOC103650909 or LOC100281461 or LOC103650909 or LOC100382878 or LOC103650909 or LOC100281180 or LOC103650909 or LOC100216976 or AC198700.2_FGP004 or GRMZM2G703211 or AC198700.2_FGP004 or LOC100279257 or AC198700.2_FGP004 or LOC103641384 or AC198700.2_FGP004 or LOC103641384 or AC198700.2_FGP004 or LOC100383730 or AC198700.2_FGP004 or LOC100283089 or AC198700.2_FGP004 or LOC100276512 or AC198700.2_FGP004 or LOC103634830 or AC198700.2_FGP004 or LOC103634998 or AC198700.2_FGP004 or LOC100304289 or AC198700.2_FGP004 or LOC100382205 or AC198700.2_FGP004 or LOC103637385 or AC198700.2_FGP004 or LOC103636636 or AC198700.2_FGP004 or LOC100280976 or AC198700.2_FGP004 or LOC100280328 or AC198700.2_FGP004 or LOC103629688 or AC198700.2_FGP004 or LOC100285881 or AC198700.2_FGP004 or GRMZM2G310758 or AC198700.2_FGP004 or LOC100283124 or AC198700.2_FGP004 or LOC100193034 or AC198700.2_FGP004 or LOC103630716 or AC198700.2_FGP004 or LOC103627795 or AC198700.2_FGP004 or LOC542010 or AC198700.2_FGP004 or LOC100194371 or AC198700.2_FGP004 or LOC103651195 or AC198700.2_FGP004 or LOC100192490 or AC198700.2_FGP004 or LOC100281461 or AC198700.2_FGP004 or LOC100382878 or AC198700.2_FGP004 or LOC100281180 or AC198700.2_FGP004 or LOC100216976 or GRMZM2G703211 or LOC100279257 or GRMZM2G703211 or LOC103641384 or GRMZM2G703211 or LOC103641384 or GRMZM2G703211 or LOC100383730 or GRMZM2G703211 or LOC100283089 or GRMZM2G703211 or LOC100276512 or GRMZM2G703211 or LOC103634830 or GRMZM2G703211 or LOC103634998 or GRMZM2G703211 or LOC100304289 or GRMZM2G703211 or LOC100382205 or GRMZM2G703211 or LOC103637385 or GRMZM2G703211 or LOC103636636 or GRMZM2G703211 or LOC100280976 or GRMZM2G703211 or LOC100280328 or GRMZM2G703211 or LOC103629688 or GRMZM2G703211 or LOC100285881 or GRMZM2G703211 or GRMZM2G310758 or GRMZM2G703211 or LOC100283124 or GRMZM2G703211 or LOC100193034 or GRMZM2G703211 or LOC103630716 or GRMZM2G703211 or LOC103627795 or GRMZM2G703211 or LOC542010 or GRMZM2G703211 or LOC100194371 or GRMZM2G703211 or LOC103651195 or GRMZM2G703211 or LOC100192490 or GRMZM2G703211 or LOC100281461 or GRMZM2G703211 or LOC100382878 or GRMZM2G703211 or LOC100281180 or GRMZM2G703211 or LOC100216976 or LOC100279257 or LOC103641384 or LOC100279257 or LOC103641384 or LOC100279257 or LOC100383730 or LOC100279257 or LOC100283089 or LOC100279257 or LOC100276512 or LOC100279257 or LOC103634830 or LOC100279257 or LOC103634998 or LOC100279257 or LOC100304289 or LOC100279257 or LOC100382205 or LOC100279257 or LOC103637385 or LOC100279257 or LOC103636636 or LOC100279257 or LOC100280976 or LOC100279257 or LOC100280328 or LOC100279257 or LOC103629688 or LOC100279257 or LOC100285881 or LOC100279257 or GRMZM2G310758 or LOC100279257 or LOC100283124 or LOC100279257 or LOC100193034 or LOC100279257 or LOC103630716 or LOC100279257 or LOC103627795 or LOC100279257 or LOC542010 or LOC100279257 or LOC100194371 or LOC100279257 or LOC103651195 or LOC100279257 or LOC100192490 or LOC100279257 or LOC100281461 or LOC100279257 or LOC100382878 or LOC100279257 or LOC100281180 or LOC100279257 or LOC100216976 or LOC103641384 or LOC103641384 or LOC103641384 or LOC100383730 or LOC103641384 or LOC100283089 or LOC103641384 or LOC100276512 or LOC103641384 or LOC103634830 or LOC103641384 or LOC103634998 or LOC103641384 or LOC100304289 or LOC103641384 or LOC100382205 or LOC103641384 or LOC103637385 or LOC103641384 or LOC103636636 or LOC103641384 or LOC100280976 or LOC103641384 or LOC100280328 or LOC103641384 or LOC103629688 or LOC103641384 or LOC100285881 or LOC103641384 or GRMZM2G310758 or LOC103641384 or LOC100283124 or LOC103641384 or LOC100193034 or LOC103641384 or LOC103630716 or LOC103641384 or LOC103627795 or LOC103641384 or LOC542010 or LOC103641384 or LOC100194371 or LOC103641384 or LOC103651195 or LOC103641384 or LOC100192490 or LOC103641384 or LOC100281461 or LOC103641384 or LOC100382878 or LOC103641384 or LOC100281180 or LOC103641384 or LOC100216976 or LOC103641384 or LOC100383730 or LOC103641384 or LOC100283089 or LOC103641384 or LOC100276512 or LOC103641384 or LOC103634830 or LOC103641384 or LOC103634998 or LOC103641384 or LOC100304289 or LOC103641384 or LOC100382205 or LOC103641384 or LOC103637385 or LOC103641384 or LOC103636636 or LOC103641384 or LOC100280976 or LOC103641384 or LOC100280328 or LOC103641384 or LOC103629688 or LOC103641384 or LOC100285881 or LOC103641384 or GRMZM2G310758 or LOC103641384 or LOC100283124 or LOC103641384 or LOC100193034 or LOC103641384 or LOC103630716 or LOC103641384 or LOC103627795 or LOC103641384 or LOC542010 or LOC103641384 or LOC100194371 or LOC103641384 or LOC103651195 or LOC103641384 or LOC100192490 or LOC103641384 or LOC100281461 or LOC103641384 or LOC100382878 or LOC103641384 or LOC100281180 or LOC103641384 or LOC100216976 or LOC100383730 or LOC100283089 or LOC100383730 or LOC100276512 or LOC100383730 or LOC103634830 or LOC100383730 or LOC103634998 or LOC100383730 or LOC100304289 or LOC100383730 or LOC100382205 or LOC100383730 or LOC103637385 or LOC100383730 or LOC103636636 or LOC100383730 or LOC100280976 or LOC100383730 or LOC100280328 or LOC100383730 or LOC103629688 or LOC100383730 or LOC100285881 or LOC100383730 or GRMZM2G310758 or LOC100383730 or LOC100283124 or LOC100383730 or LOC100193034 or LOC100383730 or LOC103630716 or LOC100383730 or LOC103627795 or LOC100383730 or LOC542010 or LOC100383730 or LOC100194371 or LOC100383730 or LOC103651195 or LOC100383730 or LOC100192490 or LOC100383730 or LOC100281461 or LOC100383730 or LOC100382878 or LOC100383730 or LOC100281180 or LOC100383730 or LOC100216976 or LOC100283089 or LOC100276512 or LOC100283089 or LOC103634830 or LOC100283089 or LOC103634998 or LOC100283089 or LOC100304289 or LOC100283089 or LOC100382205 or LOC100283089 or LOC103637385 or LOC100283089 or LOC103636636 or LOC100283089 or LOC100280976 or LOC100283089 or LOC100280328 or LOC100283089 or LOC103629688 or LOC100283089 or LOC100285881 or LOC100283089 or GRMZM2G310758 or LOC100283089 or LOC100283124 or LOC100283089 or LOC100193034 or LOC100283089 or LOC103630716 or LOC100283089 or LOC103627795 or LOC100283089 or LOC542010 or LOC100283089 or LOC100194371 or LOC100283089 or LOC103651195 or LOC100283089 or LOC100192490 or LOC100283089 or LOC100281461 or LOC100283089 or LOC100382878 or LOC100283089 or LOC100281180 or LOC100283089 or LOC100216976 or LOC100276512 or LOC103634830 or LOC100276512 or LOC103634998 or LOC100276512 or LOC100304289 or LOC100276512 or LOC100382205 or LOC100276512 or LOC103637385 or LOC100276512 or LOC103636636 or LOC100276512 or LOC100280976 or LOC100276512 or LOC100280328 or LOC100276512 or LOC103629688 or LOC100276512 or LOC100285881 or LOC100276512 or GRMZM2G310758 or LOC100276512 or LOC100283124 or LOC100276512 or LOC100193034 or LOC100276512 or LOC103630716 or LOC100276512 or LOC103627795 or LOC100276512 or LOC542010 or LOC100276512 or LOC100194371 or LOC100276512 or LOC103651195 or LOC100276512 or LOC100192490 or LOC100276512 or LOC100281461 or LOC100276512 or LOC100382878 or LOC100276512 or LOC100281180 or LOC100276512 or LOC100216976 or LOC103634830 or LOC103634998 or LOC103634830 or LOC100304289 or LOC103634830 or LOC100382205 or LOC103634830 or LOC103637385 or LOC103634830 or LOC103636636 or LOC103634830 or LOC100280976 or LOC103634830 or LOC100280328 or LOC103634830 or LOC103629688 or LOC103634830 or LOC100285881 or LOC103634830 or GRMZM2G310758 or LOC103634830 or LOC100283124 or LOC103634830 or LOC100193034 or LOC103634830 or LOC103630716 or LOC103634830 or LOC103627795 or LOC103634830 or LOC542010 or LOC103634830 or LOC100194371 or LOC103634830 or LOC103651195 or LOC103634830 or LOC100192490 or LOC103634830 or LOC100281461 or LOC103634830 or LOC100382878 or LOC103634830 or LOC100281180 or LOC103634830 or LOC100216976 or LOC103634998 or LOC100304289 or LOC103634998 or LOC100382205 or LOC103634998 or LOC103637385 or LOC103634998 or LOC103636636 or LOC103634998 or LOC100280976 or LOC103634998 or LOC100280328 or LOC103634998 or LOC103629688 or LOC103634998 or LOC100285881 or LOC103634998 or GRMZM2G310758 or LOC103634998 or LOC100283124 or LOC103634998 or LOC100193034 or LOC103634998 or LOC103630716 or LOC103634998 or LOC103627795 or LOC103634998 or LOC542010 or LOC103634998 or LOC100194371 or LOC103634998 or LOC103651195 or LOC103634998 or LOC100192490 or LOC103634998 or LOC100281461 or LOC103634998 or LOC100382878 or LOC103634998 or LOC100281180 or LOC103634998 or LOC100216976 or LOC100304289 or LOC100382205 or LOC100304289 or LOC103637385 or LOC100304289 or LOC103636636 or LOC100304289 or LOC100280976 or LOC100304289 or LOC100280328 or LOC100304289 or LOC103629688 or LOC100304289 or LOC100285881 or LOC100304289 or GRMZM2G310758 or LOC100304289 or LOC100283124 or LOC100304289 or LOC100193034 or LOC100304289 or LOC103630716 or LOC100304289 or LOC103627795 or LOC100304289 or LOC542010 or LOC100304289 or LOC100194371 or LOC100304289 or LOC103651195 or LOC100304289 or LOC100192490 or LOC100304289 or LOC100281461 or LOC100304289 or LOC100382878 or LOC100304289 or LOC100281180 or LOC100304289 or LOC100216976 or LOC100382205 or LOC103637385 or LOC100382205 or LOC103636636 or LOC100382205 or LOC100280976 or LOC100382205 or LOC100280328 or LOC100382205 or LOC103629688 or LOC100382205 or LOC100285881 or LOC100382205 or GRMZM2G310758 or LOC100382205 or LOC100283124 or LOC100382205 or LOC100193034 or LOC100382205 or LOC103630716 or LOC100382205 or LOC103627795 or LOC100382205 or LOC542010 or LOC100382205 or LOC100194371 or LOC100382205 or LOC103651195 or LOC100382205 or LOC100192490 or LOC100382205 or LOC100281461 or LOC100382205 or LOC100382878 or LOC100382205 or LOC100281180 or LOC100382205 or LOC100216976 or LOC103637385 or LOC103636636 or LOC103637385 or LOC100280976 or LOC103637385 or LOC100280328 or LOC103637385 or LOC103629688 or LOC103637385 or LOC100285881 or LOC103637385 or GRMZM2G310758 or LOC103637385 or LOC100283124 or LOC103637385 or LOC100193034 or LOC103637385 or LOC103630716 or LOC103637385 or LOC103627795 or LOC103637385 or LOC542010 or LOC103637385 or LOC100194371 or LOC103637385 or LOC103651195 or LOC103637385 or LOC100192490 or LOC103637385 or LOC100281461 or LOC103637385 or LOC100382878 or LOC103637385 or LOC100281180 or LOC103637385 or LOC100216976 or LOC103636636 or LOC100280976 or LOC103636636 or LOC100280328 or LOC103636636 or LOC103629688 or LOC103636636 or LOC100285881 or LOC103636636 or GRMZM2G310758 or LOC103636636 or LOC100283124 or LOC103636636 or LOC100193034 or LOC103636636 or LOC103630716 or LOC103636636 or LOC103627795 or LOC103636636 or LOC542010 or LOC103636636 or LOC100194371 or LOC103636636 or LOC103651195 or LOC103636636 or LOC100192490 or LOC103636636 or LOC100281461 or LOC103636636 or LOC100382878 or LOC103636636 or LOC100281180 or LOC103636636 or LOC100216976 or LOC100280976 or LOC100280328 or LOC100280976 or LOC103629688 or LOC100280976 or LOC100285881 or LOC100280976 or GRMZM2G310758 or LOC100280976 or LOC100283124 or LOC100280976 or LOC100193034 or LOC100280976 or LOC103630716 or LOC100280976 or LOC103627795 or LOC100280976 or LOC542010 or LOC100280976 or LOC100194371 or LOC100280976 or LOC103651195 or LOC100280976 or LOC100192490 or LOC100280976 or LOC100281461 or LOC100280976 or LOC100382878 or LOC100280976 or LOC100281180 or LOC100280976 or LOC100216976 or LOC100280328 or LOC103629688 or LOC100280328 or LOC100285881 or LOC100280328 or GRMZM2G310758 or LOC100280328 or LOC100283124 or LOC100280328 or LOC100193034 or LOC100280328 or LOC103630716 or LOC100280328 or LOC103627795 or LOC100280328 or LOC542010 or LOC100280328 or LOC100194371 or LOC100280328 or LOC103651195 or LOC100280328 or LOC100192490 or LOC100280328 or LOC100281461 or LOC100280328 or LOC100382878 or LOC100280328 or LOC100281180 or LOC100280328 or LOC100216976 or LOC103629688 or LOC100285881 or LOC103629688 or GRMZM2G310758 or LOC103629688 or LOC100283124 or LOC103629688 or LOC100193034 or LOC103629688 or LOC103630716 or LOC103629688 or LOC103627795 or LOC103629688 or LOC542010 or LOC103629688 or LOC100194371 or LOC103629688 or LOC103651195 or LOC103629688 or LOC100192490 or LOC103629688 or LOC100281461 or LOC103629688 or LOC100382878 or LOC103629688 or LOC100281180 or LOC103629688 or LOC100216976 or LOC100285881 or GRMZM2G310758 or LOC100285881 or LOC100283124 or LOC100285881 or LOC100193034 or LOC100285881 or LOC103630716 or LOC100285881 or LOC103627795 or LOC100285881 or LOC542010 or LOC100285881 or LOC100194371 or LOC100285881 or LOC103651195 or LOC100285881 or LOC100192490 or LOC100285881 or LOC100281461 or LOC100285881 or LOC100382878 or LOC100285881 or LOC100281180 or LOC100285881 or LOC100216976 or GRMZM2G310758 or LOC100283124 or GRMZM2G310758 or LOC100193034 or GRMZM2G310758 or LOC103630716 or GRMZM2G310758 or LOC103627795 or GRMZM2G310758 or LOC542010 or GRMZM2G310758 or LOC100194371 or GRMZM2G310758 or LOC103651195 or GRMZM2G310758 or LOC100192490 or GRMZM2G310758 or LOC100281461 or GRMZM2G310758 or LOC100382878 or GRMZM2G310758 or LOC100281180 or GRMZM2G310758 or LOC100216976 or LOC100283124 or LOC100193034 or LOC100283124 or LOC103630716 or LOC100283124 or LOC103627795 or LOC100283124 or LOC542010 or LOC100283124 or LOC100194371 or LOC100283124 or LOC103651195 or LOC100283124 or LOC100192490 or LOC100283124 or LOC100281461 or LOC100283124 or LOC100382878 or LOC100283124 or LOC100281180 or LOC100283124 or LOC100216976 or LOC100193034 or LOC103630716 or LOC100193034 or LOC103627795 or LOC100193034 or LOC542010 or LOC100193034 or LOC100194371 or LOC100193034 or LOC103651195 or LOC100193034 or LOC100192490 or LOC100193034 or LOC100281461 or LOC100193034 or LOC100382878 or LOC100193034 or LOC100281180 or LOC100193034 or LOC100216976 or LOC103630716 or LOC103627795 or LOC103630716 or LOC542010 or LOC103630716 or LOC100194371 or LOC103630716 or LOC103651195 or LOC103630716 or LOC100192490 or LOC103630716 or LOC100281461 or LOC103630716 or LOC100382878 or LOC103630716 or LOC100281180 or LOC103630716 or LOC100216976 or LOC103627795 or LOC542010 or LOC103627795 or LOC100194371 or LOC103627795 or LOC103651195 or LOC103627795 or LOC100192490 or LOC103627795 or LOC100281461 or LOC103627795 or LOC100382878 or LOC103627795 or LOC100281180 or LOC103627795 or LOC100216976 or LOC542010 or LOC100194371 or LOC542010 or LOC103651195 or LOC542010 or LOC100192490 or LOC542010 or LOC100281461 or LOC542010 or LOC100382878 or LOC542010 or LOC100281180 or LOC542010 or LOC100216976 or LOC100194371 or LOC103651195 or LOC100194371 or LOC100192490 or LOC100194371 or LOC100281461 or LOC100194371 or LOC100382878 or LOC100194371 or LOC100281180 or LOC100194371 or LOC100216976 or LOC103651195 or LOC100192490 or LOC103651195 or LOC100281461 or LOC103651195 or LOC100382878 or LOC103651195 or LOC100281180 or LOC103651195 or LOC100216976 or LOC100192490 or LOC100281461 or LOC100192490 or LOC100382878 or LOC100192490 or LOC100281180 or LOC100192490 or LOC100216976 or LOC100281461 or LOC100382878 or LOC100281461 or LOC100281180 or LOC100281461 or LOC100216976 or LOC100382878 or LOC100281180 or LOC100382878 or LOC100216976 or LOC100281180 or LOC100216976 | -
MR00732[p] | Carboxybiotin-Bccp + Acetyl-CoA → Bccp-Dimers + Malonyl-CoA |  Bundle sheath plastid | - | LOC100501783 or AC197672.3_FGP002 or LOC100501783 or LOC100193636 or LOC100501783 or LOC100037775 or AC197672.3_FGP002 or LOC100193636 or AC197672.3_FGP002 or LOC100037775 or LOC100193636 or LOC100037775 | -